Achromobacter xylosoxidans GCA_025818255.1 (cristalzucsd/Achromobacter_xylosoxidans): Valine, leucine, and isoleucine metabolism
Organism: Achromobacter xylosoxidans
16 reactions and 21 genes.
The model file names no subsystems; reactions are grouped by the subsystem or pathway that their identifiers have in BiGG, VMH, KEGG or MetaCyc, so a group may be only a fragment of its pathway.

- NAD+ + 3-Carboxy-2-hydroxy-4-methylpentanoate → H+ + NADH + 3-Carboxy-4-methyl-2-oxopentanoate in the cytoplasm. 3-isopropylmalate dehydrogenase (EC 1.1.1.85), encoded by G_MCV6902361__46__1 or G_MCV6904148__46__1.
- H+ + 3-Carboxy-4-methyl-2-oxopentanoate → 4-Methyl-2-oxopentanoate + CO2 in the cytoplasm. 2-Oxo-4-methyl-3-carboxypentanoate decarboxylation (EC 1.1.1.85), encoded by G_MCV6902361__46__1.
- 4-Methyl-2-oxopentanoate + L-Glutamate ⇌ 2-Oxoglutarate + L-Leucine in the cytoplasm. Leucine transaminase (EC 2.6.1.42, 2.6.1.6, 2.6.1.67), encoded by G_MCV6905565__46__1 or G_MCV6904619__46__1.
- 2-Oxoglutarate + L-Isoleucine ⇌ L-Glutamate + (S)-3-Methyl-2-oxopentanoate in the cytoplasm. Isoleucine transaminase (EC 2.6.1.42), encoded by G_MCV6905565__46__1 or G_MCV6904619__46__1.
- 2-Oxoglutarate + L-Valine ⇌ L-Glutamate + 3-Methyl-2-oxobutanoate in the cytoplasm. Valine transaminase (EC 2.6.1.42, 2.6.1.6), encoded by G_MCV6905853__46__1 or G_MCV6905565__46__1 or G_MCV6905565__46__1.
- Acetyl-CoA + 3-Methyl-2-oxobutanoate + H2O → H+ + 3-Carboxy-3-hydroxy-4-methylpentanoate + CoA in the cytoplasm. 2-isopropylmalate synthase (EC 2.3.3.13), encoded by G_MCV6903637__46__1 or G_MCV6906161__46__1.
- 2-Isopropylmaleate + H2O ⇌ 3-Carboxy-3-hydroxy-4-methylpentanoate in the cytoplasm. 2-isopropylmalate hydratase (EC 4.2.1.33), encoded by (G_MCV6905532__46__1 or G_MCV6902359__46__1) and (G_MCV6902360__46__1 or G_MCV6905531__46__1).
- 3-Methyl-2-oxobutanoate + L-Alanine ⇌ L-Valine + Pyruvate in the cytoplasm. Valine-pyruvate aminotransferase (EC 2.6.1.66), encoded by G_MCV6901123__46__1.
- H+ + 2-Oxobutanoate + Pyruvate → (S)-2-Aceto-2-hydroxybutanoate + CO2 in the cytoplasm. 2-aceto-2-hydroxybutanoate synthase (EC 2.2.1.6), encoded by (G_MCV6903452__46__1 or G_MCV6903452__46__1) and G_MCV6903451__46__1.
- H+ + (S)-2-Aceto-2-hydroxybutanoate + NADPH ⇌ NADP+ + (R)-2,3-Dihydroxy-3-methylpentanoate in the cytoplasm. Ketol-acid reductoisomerase (2-Acetolactate) (EC 1.1.1.86), encoded by G_MCV6903450__46__1.
- (R)-2,3-Dihydroxy-3-methylpentanoate → H2O + (S)-3-Methyl-2-oxopentanoate in the cytoplasm. Dihydroxy-acid dehydratase (2,3-dihydroxy-3-methylpentanoate) (EC 4.2.1.9), encoded by G_MCV6902183__46__1 or G_MCV6904351__46__1 or G_MCV6903619__46__1.
- H+ + 2 Pyruvate → (S)-2-Acetolactate + CO2 in the cytoplasm. Acetolactate synthase (EC 2.2.1.6), encoded by (G_MCV6903452__46__1 or G_MCV6903452__46__1) and G_MCV6903451__46__1.
- (R)-2,3-Dihydroxy-3-methylbutanoate + NADP+ ⇌ H+ + (S)-2-Acetolactate + NADPH in the cytoplasm. Ketol-acid reductoisomerase (2,3-dihydroxy-3-methylbutanoate) (EC 1.1.1.86, 1.1.1.383), encoded by G_MCV6903450__46__1.
- (R)-2,3-Dihydroxy-3-methylbutanoate → 3-Methyl-2-oxobutanoate + H2O in the cytoplasm. Dihydroxy-acid dehydratase (2,3-dihydroxy-3-methylbutanoate) (EC 4.2.1.9), encoded by G_MCV6902183__46__1 or G_MCV6904351__46__1 or G_MCV6903619__46__1.
- 3-Carboxy-2-hydroxy-4-methylpentanoate ⇌ 2-Isopropylmaleate + H2O in the cytoplasm. 3-isopropylmalate dehydratase (EC 4.2.1.33), encoded by (G_MCV6902359__46__1 or G_MCV6905532__46__1) and (G_MCV6902360__46__1 or G_MCV6905531__46__1).
- L-Threonine → Ammonium + 2-Oxobutanoate in the cytoplasm. L-threonine deaminase (EC 4.3.1.19), encoded by G_MCV6903945__46__1 or G_MCV6903246__46__1 or G_MCV6901444__46__1.